One subsystem of SRR9220159.asm1 (Gibbons-Lab/2021_microbiome_course_data), a genome-scale metabolic model of an organism or community that the file does not name: 10 reactions and 8 genes.
The model file names no subsystems; reactions are grouped by the subsystem or pathway that their identifiers have in BiGG, VMH, KEGG or MetaCyc, so a group may be only a fragment of its pathway.

reaction | equation | compartment | EC | gene rule | PMID
6-phospho-beta-galactosidase | H2O + Lactose-6-phosphate <-> D-Galactose 6-phosphate + Beta-D-Glucose | cytosol | - | k141_211_54 | -
ATP D-glucose 6-phosphotransferase | ATP + Beta-D-Glucose -> ADP + Beta D glucose 6 phosphate + H+ | cytosol | - | k141_126_2 | -
Arbutin 6-phosphate glucohydrolase | Arbutin 6-phosphate + H2O -> Beta D glucose 6 phosphate + Hydroquinone | cytosol | - | k141_206_70 | -
Acetate CoA ligase AMP-forming | Acetate + ATP -> Acetyl adenylate + Diphosphate | cytosol | - | k141_101_9 | -
Acetyl adenylate CoA ligase AMP-forming | Acetyl adenylate + CoA <-> Acetyl-CoA + AMP | cytosol | - | k141_101_9 | -
Hexokinase (D-glucose:ATP) | ATP + D-Glucose -> ADP + D-Glucose 6-phosphate + H+ | cytosol | - | k141_126_2 | -
Hexokinase (D-fructose:ATP) | ATP + D-Fructose -> ADP + D-Fructose 6-phosphate + H+ | cytosol | - | k141_129_68 | -
NAD synthase (nh3) | ATP + Deamino-NAD+ + Ammonium -> AMP + NAD+ + Diphosphate + H+ | cytosol | - | k141_258_57 | -
Ribokinase reversible | ATP + D-Ribose -> ADP + Alpha-D-Ribose 5-phosphate + H+ | cytosol | - | k141_90_6 | -
Tagatose-6-phosphate kinase | ATP + D-Tagatose 6-phosphate -> ADP + D-Tagatose 1,6-biphosphate + H+ | cytosol | - | k141_129_70 | -

Genes: k141_211_54, k141_101_9, k141_206_70, k141_126_2, k141_129_68, k141_258_57, k141_90_6, k141_129_70

Subsystem: Carbohydrate Metabolism